Pyrimidine synthesis in Eubacterium siraeum V10Sc8a
Subsystem of AGORA2 Eubacterium siraeum V10Sc8a, a genome-scale metabolic model of Eubacterium siraeum V10Sc8a, version 2.01. It holds 10 reactions and 13 genes.

1. Carbamoyl-Phosphate Synthase (Glutamine-Hydrolysing), EC 6.3.5.5
   2 ATP + L-glutamine + H2O + Bicarbonate -> 2 ADP + Carbamoyl phosphate + L-glutamate + 2 H+ + phosphate  (cytosol)
   Genes: 717961.3.1564_1.peg or 717961.3.1887_1.peg or 717961.3.1888_4.peg

2. aspartate carbamoyltransferase, EC 2.1.3.2
   L-aspartate + Carbamoyl phosphate -> N-Carbamoyl-L-aspartate + H+ + phosphate  (cytosol)
   Genes: 717961.3.369_5.peg

3. Dihydroorotase, EC 3.5.2.3
   (S)-dihydroorotate + H2O <-> N-Carbamoyl-L-aspartate + H+  (cytosol)
   Genes: 717961.3.1890_6.peg

4. CTP Synthase (Glutamine), EC 6.3.4.2
   ATP + L-glutamine + H2O + UTP -> ADP + CTP + L-glutamate + 2 H+ + phosphate  (cytosol)
   Genes: 717961.3.322_19.peg

5. Orotidine-5-phosphate pyrophosphate phosphoribosyltransferase, EC 2.4.2.10
   Orotate + 5-Phospho-alpha-D-ribose 1-diphosphate -> Orotidine 5-phosphate + Diphosphate  (cytosol)
   Genes: 717961.3.1677_13.peg

6. Orotidine-5-Phosphate Decarboxylase, EC 4.1.1.23
   H+ + Orotidine 5-phosphate -> CO2 + UMP  (cytosol)
   Genes: 717961.3.1889_14.peg

7. Uridine Kinase (ATP:Uridine), EC 2.7.1.213, 2.7.1.48
   ATP + Uridine -> ADP + H+ + UMP  (cytosol)
   Genes: ES1_08270

8. uridine kinase (GTP:Uridine), EC 2.7.1.48
   GTP + Uridine -> GDP + H+ + UMP  (cytosol)
   Genes: ES1_08270

9. uridine kinase (ITP:Uridine), EC 2.7.1.48
   ITP(3-) + Uridine -> H+ + IDP(3-) + UMP  (cytosol)
   Genes: ES1_08270

10. yUMP synthetase, EC 4.2.1.70
   alpha-D-Ribose 5-phosphate + uracil <-> H2O + Pseudouridine 5-phosphate  (cytosol)
   Genes: (ES1_18720 and ES1_07980) or (ES1_23230 and ES1_10950 and unknown genes